Fatty acid synthesis in Roseburia nov ERR1022344
Subsystem of AGORA2 Roseburia nov ERR1022344, a genome-scale metabolic model of Roseburia nov ERR1022344, version 2.01. It holds 105 reactions and 7 genes.

1. 10-methyl-undecanoyl-ACPmalonyl-[acyl-carrier-protein] C-acyltransferase (decarboxylating) (3OAS10M11), EC 2.3.1.41
   10-methyl-undecanoyl-ACP + H+ + Malonyl-[acyl-carrier protein] => 12-methyl-3-oxo-tridecanoyl-ACP + acyl carrier protein + CO2  (cytosol)
   Genes: ERR1022344.contigs.RAST.CDS.2756 and ERR1022344.contigs.RAST.CDS.2759

2. 12-methyl-3-oxo-tridecanoyl-ACPNADP+ oxidoreductase (3OAR12M13), EC 1.1.1.100
   12-methyl-3-oxo-tridecanoyl-ACP + H+ + NADPH <=> 12-methyl-3-hydroxy-tridecanoyl-ACP + NADP+  (cytosol)
   Genes: ERR1022344.contigs.RAST.CDS.2760 or ERR1022344.contigs.RAST.CDS.2573 or ERR1022344.contigs.RAST.CDS.2670

3. 12-methyl-tridecanoyl-ACPmalonyl-[acyl-carrier-protein] C-acyltransferase (decarboxylating) (3OAS12M13), EC 2.3.1.41
   12-methyl-tridecanoyl-ACP + H+ + Malonyl-[acyl-carrier protein] => 14-methyl-3-oxo-pentadecanoyl-ACP + acyl carrier protein + CO2  (cytosol)
   Genes: ERR1022344.contigs.RAST.CDS.2756 and ERR1022344.contigs.RAST.CDS.2759

4. 14-methyl-3-oxo-pentadecanoyl-ACPNADP+ oxidoreductase (3OAR14M15), EC 1.1.1.100
   14-methyl-3-oxo-pentadecanoyl-ACP + H+ + NADPH <=> 14-methyl-3-hydroxy-pentadecanoyl-ACP + NADP+  (cytosol)
   Genes: ERR1022344.contigs.RAST.CDS.2670 or ERR1022344.contigs.RAST.CDS.2573 or ERR1022344.contigs.RAST.CDS.2760

5. 2-methylpropionyl-ACPmalonyl-[acyl-carrier-protein] C-acyltransferase (decarboxylating) (3OAS2M3), EC 2.3.1.41
   2-methylpropionyl-ACP,isobutyryl-ACP + H+ + Malonyl-[acyl-carrier protein] => 4-methyl-3-oxo-pentanoyl-ACP + acyl carrier protein + CO2  (cytosol)
   Genes: ERR1022344.contigs.RAST.CDS.2756 and ERR1022344.contigs.RAST.CDS.2759

6. 4-methyl-3-oxo-pentanoyl-ACPNADP+ oxidoreductase (3OAR4M5), EC 1.1.1.100
   4-methyl-3-oxo-pentanoyl-ACP + H+ + NADPH <=> 4-methyl-3-hydroxy-pentanoyl-ACP + NADP+  (cytosol)
   Genes: ERR1022344.contigs.RAST.CDS.2670 or ERR1022344.contigs.RAST.CDS.2760 or ERR1022344.contigs.RAST.CDS.2573

7. 3-methylbutanoyl-ACPmalonyl-[acyl-carrier-protein] C-acyltransferase (decarboxylating) (3OAS3M4), EC 2.3.1.41
   3-methylbutanoyl-ACP,isovaleryl-ACP + H+ + Malonyl-[acyl-carrier protein] => 5-methyl-3-oxo-hexanoyl-ACP + acyl carrier protein + CO2  (cytosol)
   Genes: ERR1022344.contigs.RAST.CDS.2756 and ERR1022344.contigs.RAST.CDS.2759

8. 5-methyl-3-oxo-hexanoyl-ACPNADP+ oxidoreductase (3OAR5M6), EC 1.1.1.100
   5-methyl-3-oxo-hexanoyl-ACP + H+ + NADPH <=> 5-methyl-3-hydroxy-hexanoyl-ACP + NADP+  (cytosol)
   Genes: ERR1022344.contigs.RAST.CDS.2670 or ERR1022344.contigs.RAST.CDS.2573 or ERR1022344.contigs.RAST.CDS.2760

9. 5-methyl-3-hydroxy-hexanoyl-ACP hydro-lyase (3HAD5M6), EC 4.2.1.59
   5-methyl-3-hydroxy-hexanoyl-ACP => 5-methyl-trans-hex-2-enoyl-ACP + H2O  (cytosol)

10. 5-methyl-trans-hex-2-enoyl-ACPNAD+ oxidoreductase (A-specific) (EAR5M6x), EC 1.3.1.9
   5-methyl-trans-hex-2-enoyl-ACP + H+ + NADH => 5-methyl-hexanoyl-ACP + NAD+  (cytosol)

11. 5-methyl-hexanoyl-ACPmalonyl-[acyl-carrier-protein] C-acyltransferase (decarboxylating) (3OAS5M6), EC 2.3.1.41
   5-methyl-hexanoyl-ACP + H+ + Malonyl-[acyl-carrier protein] => 7-methyl-3-oxo-octanoyl-ACP + acyl carrier protein + CO2  (cytosol)
   Genes: ERR1022344.contigs.RAST.CDS.2756 and ERR1022344.contigs.RAST.CDS.2759

12. 7-methyl-3-oxo-octanoyl-ACPNADP+ oxidoreductase (3OAR7M8), EC 1.1.1.100
   7-methyl-3-oxo-octanoyl-ACP + H+ + NADPH <=> 7-methyl-3-hydroxy-octanoyl-ACP + NADP+  (cytosol)
   Genes: ERR1022344.contigs.RAST.CDS.2760 or ERR1022344.contigs.RAST.CDS.2573 or ERR1022344.contigs.RAST.CDS.2670

13. 7-methyl-3-hydroxy-octanoyl-ACP hydro-lyase (3HAD7M8), EC 4.2.1.59
   7-methyl-3-hydroxy-octanoyl-ACP => 7-methyl-trans-oct-2-enoyl-ACP + H2O  (cytosol)

14. 7-methyl-trans-oct-2-enoyl-ACPNAD+ oxidoreductase (A-specific) (EAR7M8x), EC 1.3.1.9
   7-methyl-trans-oct-2-enoyl-ACP + H+ + NADH => 7-methyl-octanoyl-ACP + NAD+  (cytosol)

15. 7-methyl-octanoyl-ACPmalonyl-[acyl-carrier-protein] C-acyltransferase (decarboxylating) (3OAS7M8), EC 2.3.1.41
   7-methyl-octanoyl-ACP + H+ + Malonyl-[acyl-carrier protein] => 9-methyl-3-oxo-decanoyl-ACP + acyl carrier protein + CO2  (cytosol)
   Genes: ERR1022344.contigs.RAST.CDS.2759 and ERR1022344.contigs.RAST.CDS.2756

16. 9-methyl-3-oxo-decanoyl-ACPNADP+ oxidoreductase (3OAR9M10), EC 1.1.1.100
   9-methyl-3-oxo-decanoyl-ACP + H+ + NADPH <=> 9-methyl-3-hydroxy-decanoyl-ACP + NADP+  (cytosol)
   Genes: ERR1022344.contigs.RAST.CDS.2670 or ERR1022344.contigs.RAST.CDS.2760 or ERR1022344.contigs.RAST.CDS.2573

17. 9-methyl-3-hydroxy-decanoyl-ACP hydro-lyase (3HAD9M10), EC 4.2.1.59
   9-methyl-3-hydroxy-decanoyl-ACP => 9-methyl-trans-dec-2-enoyl-ACP + H2O  (cytosol)

18. 9-methyl-trans-dec-2-enoyl-ACPNAD+ oxidoreductase (A-specific) (EAR9M10x), EC 1.3.1.9
   9-methyl-trans-dec-2-enoyl-ACP + H+ + NADH => 9-methyl-decanoyl-ACP + NAD+  (cytosol)

19. 9-methyl-decanoyl-ACPmalonyl-[acyl-carrier-protein] C-acyltransferase (decarboxylating) (3OAS9M10), EC 2.3.1.41
   9-methyl-decanoyl-ACP + H+ + Malonyl-[acyl-carrier protein] => 11-methyl-3-oxo-dodecanoyl-ACP + acyl carrier protein + CO2  (cytosol)
   Genes: ERR1022344.contigs.RAST.CDS.2759 and ERR1022344.contigs.RAST.CDS.2756

20. 11-methyl-3-oxo-dodecanoyl-ACPNADP+ oxidoreductase (3OAR11M12), EC 1.1.1.100
   11-methyl-3-oxo-dodecanoyl-ACP + H+ + NADPH <=> 11-methyl-3-hydroxy-dodecanoyl-ACP + NADP+  (cytosol)
   Genes: ERR1022344.contigs.RAST.CDS.2760 or ERR1022344.contigs.RAST.CDS.2573 or ERR1022344.contigs.RAST.CDS.2670

21. 11-methyl-3-hydroxy-dodecanoyl-ACP hydro-lyase (3HAD11M12), EC 4.2.1.59
   11-methyl-3-hydroxy-dodecanoyl-ACP => 11-methyl-trans-dodec-2-enoyl-ACP + H2O  (cytosol)

22. 11-methyl-trans-dodec-2-enoyl-ACPNAD+ oxidoreductase (A-specific) (EAR11M12x), EC 1.3.1.9
   11-methyl-trans-dodec-2-enoyl-ACP + H+ + NADH => 11-methyl-dodecanoyl-ACP + NAD+  (cytosol)

23. 11-methyl-dodecanoyl-ACPmalonyl-[acyl-carrier-protein] C-acyltransferase (decarboxylating) (3OAS11M12), EC 2.3.1.41
   11-methyl-dodecanoyl-ACP + H+ + Malonyl-[acyl-carrier protein] => 13-methyl-3-oxo-tetra-decanoyl-ACP + acyl carrier protein + CO2  (cytosol)
   Genes: ERR1022344.contigs.RAST.CDS.2756 and ERR1022344.contigs.RAST.CDS.2759

24. 13-methyl-3-oxo-tetra-decanoyl-ACPNADP+ oxidoreductase (3OAR13M14), EC 1.1.1.100
   13-methyl-3-oxo-tetra-decanoyl-ACP + H+ + NADPH <=> 13-methyl-3-hydroxy-tetra-decanoyl-ACP + NADP+  (cytosol)
   Genes: ERR1022344.contigs.RAST.CDS.2670 or ERR1022344.contigs.RAST.CDS.2573 or ERR1022344.contigs.RAST.CDS.2760

25. 13-methyl-3-hydroxy-tetra-decanoyl-ACP hydro-lyase (3HAD13M14), EC 4.2.1.59
   13-methyl-3-hydroxy-tetra-decanoyl-ACP => 13-methyl-trans-tetra-dec-2-enoyl-ACP + H2O  (cytosol)

26. 13-methyl-trans-tetra-dec-2-enoyl-ACPNAD+ oxidoreductase (A-specific) (EAR13M14x), EC 1.3.1.9
   13-methyl-trans-tetra-dec-2-enoyl-ACP + H+ + NADH => 13-methyl-tetra-decanoyl-ACP + NAD+  (cytosol)

27. 13-methyl-tetra-decanoyl-ACPmalonyl-[acyl-carrier-protein] C-acyltransferase (decarboxylating) (3OAS13M14), EC 2.3.1.41
   13-methyl-tetra-decanoyl-ACP + H+ + Malonyl-[acyl-carrier protein] => 15-methyl-3-oxo-hexa-decanoyl-ACP + acyl carrier protein + CO2  (cytosol)
   Genes: ERR1022344.contigs.RAST.CDS.2756 and ERR1022344.contigs.RAST.CDS.2759

28. 15-methyl-3-oxo-hexa-decanoyl-ACPNADP+ oxidoreductase (3OAR15M16), EC 1.1.1.100
   15-methyl-3-oxo-hexa-decanoyl-ACP + H+ + NADPH <=> 15-methyl-3-hydroxy-hexa-decanoyl-ACP + NADP+  (cytosol)
   Genes: ERR1022344.contigs.RAST.CDS.2760 or ERR1022344.contigs.RAST.CDS.2573 or ERR1022344.contigs.RAST.CDS.2670

29. 15-methyl-3-hydroxy-hexa-decanoyl-ACP hydro-lyase (3HAD15M16), EC 4.2.1.59
   15-methyl-3-hydroxy-hexa-decanoyl-ACP => 15-methyl-trans-hexa-dec-2-enoyl-ACP + H2O  (cytosol)

30. 15-methyl-trans-hexa-dec-2-enoyl-ACPNAD+ oxidoreductase (A-specific) (EAR15M16x), EC 1.3.1.9
   15-methyl-trans-hexa-dec-2-enoyl-ACP + H+ + NADH => 15-methyl-hexa-decanoyl-ACP + NAD+  (cytosol)

31. 4-methyl-3-oxo-hexanoyl-ACPmalonyl-[acyl-carrier-protein] C-acyltransferase (decarboxylating) (3OAS4M3O6), EC 2.3.1.41
   2-methylbutanoyl-ACP,2-methylbutyryl-ACP + H+ + Malonyl-[acyl-carrier protein] => 4-methyl-3-oxo-hexanoyl-ACP + acyl carrier protein + CO2  (cytosol)
   Genes: ERR1022344.contigs.RAST.CDS.2756 and ERR1022344.contigs.RAST.CDS.2759

32. 4-methyl-3-oxo-hexanoyl-ACPNADP+ oxidoreductase (3OAR4M6), EC 1.1.1.100
   4-methyl-3-oxo-hexanoyl-ACP + H+ + NADPH <=> 4-methyl-3-hydroxy-hexanoyl-ACP + NADP+  (cytosol)
   Genes: ERR1022344.contigs.RAST.CDS.2670 or ERR1022344.contigs.RAST.CDS.2760 or ERR1022344.contigs.RAST.CDS.2573

33. 4-methyl-3-hydroxy-hexanoyl-ACP hydro-lyase (3HAD4M6), EC 4.2.1.59
   4-methyl-3-hydroxy-hexanoyl-ACP => 4-methyl-trans-hex-2-enoyl-ACP + H2O  (cytosol)

34. 4-methyl-trans-hex-2-enoyl-ACPNAD+ oxidoreductase (A-specific) (EAR4M6x), EC 1.3.1.9
   4-methyl-trans-hex-2-enoyl-ACP + H+ + NADH => 4-methyl-hexanoyl-ACP + NAD+  (cytosol)

35. 4-methyl-hexanoyl-ACPmalonyl-[acyl-carrier-protein] C-acyltransferase (decarboxylating) (3OAS4M6), EC 2.3.1.41
   4-methyl-hexanoyl-ACP + H+ + Malonyl-[acyl-carrier protein] => 6-methyl-3-oxo-octanoyl-ACP + acyl carrier protein + CO2  (cytosol)
   Genes: ERR1022344.contigs.RAST.CDS.2756 and ERR1022344.contigs.RAST.CDS.2759

36. 6-methyl-3-oxo-octanoyl-ACPNADP+ oxidoreductase (3OAR6M8), EC 1.1.1.100
   6-methyl-3-oxo-octanoyl-ACP + H+ + NADPH <=> 6-methyl-3-hydroxy-octanoyl-ACP + NADP+  (cytosol)
   Genes: ERR1022344.contigs.RAST.CDS.2573 or ERR1022344.contigs.RAST.CDS.2760 or ERR1022344.contigs.RAST.CDS.2670

37. 6-methyl-3-hydroxy-octanoyl-ACP hydro-lyase (3HAD6M8), EC 4.2.1.59
   6-methyl-3-hydroxy-octanoyl-ACP => 6-methyl-trans-oct-2-enoyl-ACP + H2O  (cytosol)

38. 6-methyl-trans-oct-2-enoyl-ACPNAD+ oxidoreductase (A-specific) (EAR6M8x), EC 1.3.1.9
   6-methyl-trans-oct-2-enoyl-ACP + H+ + NADH => 6-methyl-octanoyl-ACP + NAD+  (cytosol)

39. 6-methyl-octanoyl-ACPmalonyl-[acyl-carrier-protein] C-acyltransferase (decarboxylating) (3OAS6M8), EC 2.3.1.41
   6-methyl-octanoyl-ACP + H+ + Malonyl-[acyl-carrier protein] => 8-methyl-3-oxo-decanoyl-ACP + acyl carrier protein + CO2  (cytosol)
   Genes: ERR1022344.contigs.RAST.CDS.2759 and ERR1022344.contigs.RAST.CDS.2756

40. 8-methyl-3-oxo-decanoyl-ACPNADP+ oxidoreductase (3OAR8M10), EC 1.1.1.100
   8-methyl-3-oxo-decanoyl-ACP + H+ + NADPH <=> 8-methyl-3-hydroxy-decanoyl-ACP + NADP+  (cytosol)
   Genes: ERR1022344.contigs.RAST.CDS.2670 or ERR1022344.contigs.RAST.CDS.2573 or ERR1022344.contigs.RAST.CDS.2760

41. 8-methyl-3-hydroxy-decanoyl-ACP hydro-lyase (3HAD8M10), EC 4.2.1.59
   8-methyl-3-hydroxy-decanoyl-ACP => 8-methyl-trans-dec-2-enoyl-ACP + H2O  (cytosol)

42. 8-methyl-trans-dec-2-enoyl-ACPNAD+ oxidoreductase (A-specific) (EAR8M10x), EC 1.3.1.9
   8-methyl-trans-dec-2-enoyl-ACP + H+ + NADH => 8-methyl-decanoyl-ACP + NAD+  (cytosol)

43. 8-methyl-decanoyl-ACPmalonyl-[acyl-carrier-protein] C-acyltransferase (decarboxylating) (3OAS8M10), EC 2.3.1.41
   8-methyl-decanoyl-ACP + H+ + Malonyl-[acyl-carrier protein] => 10-methyl-3-oxo-dodecanoyl-ACP + acyl carrier protein + CO2  (cytosol)
   Genes: ERR1022344.contigs.RAST.CDS.2756 and ERR1022344.contigs.RAST.CDS.2759

44. 10-methyl-3-oxo-dodecanoyl-ACPNADP+ oxidoreductase (3OAR10M12), EC 1.1.1.100
   10-methyl-3-oxo-dodecanoyl-ACP + H+ + NADPH <=> 10-methyl-3-hydroxy-dodecanoyl-ACP + NADP+  (cytosol)
   Genes: ERR1022344.contigs.RAST.CDS.2573 or ERR1022344.contigs.RAST.CDS.2760 or ERR1022344.contigs.RAST.CDS.2670

45. 10-methyl-3-hydroxy-dodecanoyl-ACP hydro-lyase (3HAD10M12), EC 4.2.1.59
   10-methyl-3-hydroxy-dodecanoyl-ACP => 10-methyl-trans-dodec-2-enoyl-ACP + H2O  (cytosol)

46. 10-methyl-trans-dodec-2-enoyl-ACPNAD+ oxidoreductase (A-specific) (EAR10M12x), EC 1.3.1.9
   10-methyl-trans-dodec-2-enoyl-ACP + H+ + NADH => 10-methyl-dodecanoyl-ACP + NAD+  (cytosol)

47. 10-methyl-dodecanoyl-ACPmalonyl-[acyl-carrier-protein] C-acyltransferase (decarboxylating) (3OAS10M12), EC 2.3.1.41
   10-methyl-dodecanoyl-ACP + H+ + Malonyl-[acyl-carrier protein] => 12-methyl-3-oxo-tetra-decanoyl-ACP + acyl carrier protein + CO2  (cytosol)
   Genes: ERR1022344.contigs.RAST.CDS.2756 and ERR1022344.contigs.RAST.CDS.2759

48. 12-methyl-3-oxo-tetra-decanoyl-ACPNADP+ oxidoreductase (3OAR12M14), EC 1.1.1.100
   12-methyl-3-oxo-tetra-decanoyl-ACP + H+ + NADPH <=> 12-methyl-3-hydroxy-tetra-decanoyl-ACP + NADP+  (cytosol)
   Genes: ERR1022344.contigs.RAST.CDS.2670 or ERR1022344.contigs.RAST.CDS.2573 or ERR1022344.contigs.RAST.CDS.2760

49. 12-methyl-3-hydroxy-tetra-decanoyl-ACP hydro-lyase (3HAD12M14), EC 4.2.1.59
   12-methyl-3-hydroxy-tetra-decanoyl-ACP => 12-methyl-trans-tetra-dec-2-enoyl-ACP + H2O  (cytosol)

50. 12-methyl-trans-tetra-dec-2-enoyl-ACPNAD+ oxidoreductase (A-specific) (EAR12M14x), EC 1.3.1.9
   12-methyl-trans-tetra-dec-2-enoyl-ACP + H+ + NADH => 12-methyl-tetra-decanoyl-ACP + NAD+  (cytosol)

51. 12-methyl-tetra-decanoyl-ACPmalonyl-[acyl-carrier-protein] C-acyltransferase (decarboxylating) (3OAS12M14), EC 2.3.1.41
   12-methyl-tetra-decanoyl-ACP + H+ + Malonyl-[acyl-carrier protein] => 14-methyl-3-oxo-hexa-decanoyl-ACP + acyl carrier protein + CO2  (cytosol)
   Genes: ERR1022344.contigs.RAST.CDS.2759 and ERR1022344.contigs.RAST.CDS.2756

52. 14-methyl-3-oxo-hexa-decanoyl-ACPNADP+ oxidoreductase (3OAR14M16), EC 1.1.1.100
   14-methyl-3-oxo-hexa-decanoyl-ACP + H+ + NADPH <=> 14-methyl-3-hydroxy-hexa-decanoyl-ACP + NADP+  (cytosol)
   Genes: ERR1022344.contigs.RAST.CDS.2760 or ERR1022344.contigs.RAST.CDS.2573 or ERR1022344.contigs.RAST.CDS.2670

53. 14-methyl-3-hydroxy-hexa-decanoyl-ACP hydro-lyase (3HAD14M16), EC 4.2.1.59
   14-methyl-3-hydroxy-hexa-decanoyl-ACP => 14-methyl-trans-hexa-dec-2-enoyl-ACP + H2O  (cytosol)

54. 14-methyl-trans-hexa-dec-2-enoyl-ACPNAD+ oxidoreductase (A-specific) (EAR14M16x), EC 1.3.1.9
   14-methyl-trans-hexa-dec-2-enoyl-ACP + H+ + NADH => 14-methyl-hexa-decanoyl-ACP + NAD+  (cytosol)

55. 4-methyl-pentanoyl-ACPmalonyl-[acyl-carrier-protein] C-acyltransferase (decarboxylating) (3OAS4M5), EC 2.3.1.41
   4-methyl-pentanoyl-ACP + H+ + Malonyl-[acyl-carrier protein] => 6-methyl-3-oxo-heptanoyl-ACP + acyl carrier protein + CO2  (cytosol)
   Genes: ERR1022344.contigs.RAST.CDS.2759 and ERR1022344.contigs.RAST.CDS.2756

56. 6-methyl-3-oxo-heptanoyl-ACPNADP+ oxidoreductase (3OAR6M7), EC 1.1.1.100
   6-methyl-3-oxo-heptanoyl-ACP + H+ + NADPH <=> 6-methyl-3-hydroxy-heptanoyl-ACP + NADP+  (cytosol)
   Genes: ERR1022344.contigs.RAST.CDS.2670 or ERR1022344.contigs.RAST.CDS.2760 or ERR1022344.contigs.RAST.CDS.2573

57. 6-methyl-heptanoyl-ACPmalonyl-[acyl-carrier-protein] C-acyltransferase (decarboxylating) (3OAS6M7), EC 2.3.1.41
   6-methyl-heptanoyl-ACP + H+ + Malonyl-[acyl-carrier protein] => 8-methyl-3-oxo-nonanoyl-ACP + acyl carrier protein + CO2  (cytosol)
   Genes: ERR1022344.contigs.RAST.CDS.2756 and ERR1022344.contigs.RAST.CDS.2759

58. 8-methyl-3-oxo-nonanoyl-ACPNADP+ oxidoreductase (3OAR8M9), EC 1.1.1.100
   8-methyl-3-oxo-nonanoyl-ACP + H+ + NADPH <=> 8-methyl-3-hydroxy-nonanoyl-ACP + NADP+  (cytosol)
   Genes: ERR1022344.contigs.RAST.CDS.2760 or ERR1022344.contigs.RAST.CDS.2573 or ERR1022344.contigs.RAST.CDS.2670

59. 8-methyl-nonanoyl-ACPmalonyl-[acyl-carrier-protein] C-acyltransferase (decarboxylating) (3OAS8M9), EC 2.3.1.41
   8-methyl-nonanoyl-ACP + H+ + Malonyl-[acyl-carrier protein] => 10-methyl-3-oxo-undecanoyl-ACP + acyl carrier protein + CO2  (cytosol)
   Genes: ERR1022344.contigs.RAST.CDS.2756 and ERR1022344.contigs.RAST.CDS.2759

60. 10-methyl-3-oxo-undecanoyl-ACPNADP+ oxidoreductase (3OAR10M11), EC 1.1.1.100
   10-methyl-3-oxo-undecanoyl-ACP + H+ + NADPH <=> 10-methyl-3-hydroxy-undecanoyl-ACP + NADP+  (cytosol)
   Genes: ERR1022344.contigs.RAST.CDS.2670 or ERR1022344.contigs.RAST.CDS.2760 or ERR1022344.contigs.RAST.CDS.2573

61. Fatty Acyl Coenzyme A Desaturase (N-C18:2CoA -> N-C18:3CoA) (DESAT18_9)
   H+ + linoleic coenzyme A + NADH + O2 => 2 H2O + gamma-linolenoyl-CoA(4-) + NAD+  (cytosol)

62. Fatty-Acid- Coenzyme A Ligase (FACOAL1831)
   ATP + CoA + gamma-linolenate <=> AMP + gamma-linolenoyl-CoA(4-) + Diphosphate  (cytosol)

63. 3-hydroxyacyl-CoA ((R)-3-hydroxybutanoyl-CoA) (ECOAH1R), EC 4.2.1.55
   (R)-3-hydroxybutanoyl-CoA(4-) <=> crotonoyl-CoA(4-) + H2O  (cytosol)
   Genes: ERR1022344.contigs.RAST.CDS.155

64. 3-hydroxyacyl-CoA dehydratase (3-hydroxybutanoyl-CoA) (ECOAH1), EC 4.2.1.17
   (S)-3-hydroxybutanoyl-CoA(4-) <=> crotonoyl-CoA(4-) + H2O  (cytosol)

65. 3-hydroxyacyl-CoA dehydrogenase (acetoacetyl-CoA) (HACD1), EC 1.1.1.35
   Acetoacetyl-CoA + H+ + NADH <=> (S)-3-hydroxybutanoyl-CoA(4-) + NAD+  (cytosol)
   Genes: ERR1022344.contigs.RAST.CDS.530 and unknown gene

66. 3-hydroxyacyl-CoA dehydrogenase (3-oxohexanoyl-CoA) (HACD2), EC 1.1.1.35
   3-Oxohexanoyl-CoA + H+ + NADH <=> (S)-3-Hydroxyhexanoyl-CoA + NAD+  (cytosol)
   Genes: ERR1022344.contigs.RAST.CDS.530 and unknown gene

67. 3-hydroxyacyl-CoA dehydrogenase (3-oxooctanoyl-CoA) (HACD3), EC 1.1.1.35
   3-Oxooctanoyl-CoA + H+ + NADH <=> (S)-3-Hydroxyoctanoyl-CoA + NAD+  (cytosol)
   Genes: unknown gene and ERR1022344.contigs.RAST.CDS.530

68. 3-hydroxyacyl-CoA dehydrogenase (3-oxodecanoyl-CoA) (HACD4), EC 1.1.1.35
   3-Oxodecanoyl-CoA + H+ + NADH <=> (S)-3-Hydroxydecanoyl-CoA + NAD+  (cytosol)
   Genes: unknown gene and ERR1022344.contigs.RAST.CDS.530

69. 3-hydroxyacyl-CoA dehydrogenase (3-oxododecanoyl-CoA) (HACD5), EC 1.1.1.35
   3-Oxododecanoyl-CoA + H+ + NADH <=> (S)-3-Hydroxydodecanoyl-CoA + NAD+  (cytosol)
   Genes: ERR1022344.contigs.RAST.CDS.530 and unknown gene

70. 3-hydroxyacyl-CoA dehydrogenase (3-oxotetradecanoyl-CoA) (HACD6), EC 1.1.1.35
   3-Oxotetradecanoyl-CoA + H+ + NADH <=> (S)-3-Hydroxytetradecanoyl-CoA + NAD+  (cytosol)
   Genes: ERR1022344.contigs.RAST.CDS.530 and unknown gene

71. 3-hydroxyacyl-CoA dehydrogenase (3-oxohexadecanoyl-CoA) (HACD7), EC 1.1.1.35
   3-oxopalmitoyl-CoA(4-) + H+ + NADH <=> (S)-3-Hydroxyhexadecanoyl-CoA + NAD+  (cytosol)
   Genes: unknown gene and ERR1022344.contigs.RAST.CDS.530

72. 3-hydroxyacyl-CoA dehydrogenase (2-Methylacetoacetyl-CoA) (HACD9), EC 1.1.1.35
   (2S,3S)-3-hydroxy-2-methylbutanoyl-CoA(4-) + NAD+ <=> 2-methylacetoacetyl-CoA(4-) + H+ + NADH  (cytosol)
   Genes: unknown gene and ERR1022344.contigs.RAST.CDS.530

73. 3-hydroxyadipyl-CoA dehydrogenase (NADH) (HADPCOADH3), EC 1.1.1.35
   (3S)-3-Hydroxyadipyl-CoA + NAD+ => H+ + NADH + 3-Oxoadipyl-CoA  (cytosol)
   Genes: unknown gene and ERR1022344.contigs.RAST.CDS.530

74. beta-ketoacyl-ACP synthase (KAS14), EC 2.3.1.41
   Acetyl-ACP + H+ + Malonyl-[acyl-carrier protein] => acyl carrier protein + Acetoacetyl-ACP + CO2  (cytosol)
   Genes: ERR1022344.contigs.RAST.CDS.2759 and ERR1022344.contigs.RAST.CDS.2756

75. 3-oxoacyl-[acyl-carrier-protein] reductase (n-C4:0) (3OAR40), EC 1.1.1.100
   Acetoacetyl-ACP + H+ + NADPH <=> (3R)-3-Hydroxyacyl-[acyl-carrier protein] + NADP+  (cytosol)
   Genes: ERR1022344.contigs.RAST.CDS.2760 or ERR1022344.contigs.RAST.CDS.2573 or ERR1022344.contigs.RAST.CDS.2670

76. 3-hydroxyacyl-[acyl-carrier-protein] dehydratase (n-C4:0) (3HAD40), EC 4.2.1.59
   (3R)-3-Hydroxyacyl-[acyl-carrier protein] => But-2-enoyl-[acyl-carrier protein] + H2O  (cytosol)

77. enoyl-[acyl-carrier-protein] reductase (NADH) (n-C4:0) (EAR40x), EC 1.3.1.9
   But-2-enoyl-[acyl-carrier protein] + H+ + NADH => Butyryl-ACP (n-C4:0ACP) + NAD+  (cytosol)

78. 3-oxoacyl-[acyl-carrier-protein] synthase (n-C6:0) (3OAS60), EC 2.3.1.41
   Butyryl-ACP (n-C4:0ACP) + H+ + Malonyl-[acyl-carrier protein] => 3-Oxohexanoyl-[acyl-carrier protein] + acyl carrier protein + CO2  (cytosol)
   Genes: ERR1022344.contigs.RAST.CDS.2759 and ERR1022344.contigs.RAST.CDS.2756

79. 3-oxoacyl-[acyl-carrier-protein] reductase (n-C6:0) (3OAR60), EC 1.1.1.100
   3-Oxohexanoyl-[acyl-carrier protein] + H+ + NADPH <=> (R)-3-Hydroxyhexanoyl-[acyl-carrier protein] + NADP+  (cytosol)
   Genes: ERR1022344.contigs.RAST.CDS.2670 or ERR1022344.contigs.RAST.CDS.2573 or ERR1022344.contigs.RAST.CDS.2760

80. 3-hydroxyacyl-[acyl-carrier-protein] dehydratase (n-C6:0) (3HAD60), EC 4.2.1.59
   (R)-3-Hydroxyhexanoyl-[acyl-carrier protein] => H2O + trans-Hex-2-enoyl-[acyl-carrier protein]  (cytosol)

81. enoyl-[acyl-carrier-protein] reductase (NADH) (n-C6:0) (EAR60x), EC 1.3.1.9
   H+ + NADH + trans-Hex-2-enoyl-[acyl-carrier protein] => Hexanoyl-ACP (n-C6:0ACP) + NAD+  (cytosol)

82. 3-oxoacyl-[acyl-carrier-protein] synthase (n-C8:0) (3OAS80), EC 2.3.1.41
   H+ + Hexanoyl-ACP (n-C6:0ACP) + Malonyl-[acyl-carrier protein] => 3-Oxooctanoyl-[acyl-carrier protein] + acyl carrier protein + CO2  (cytosol)
   Genes: ERR1022344.contigs.RAST.CDS.2756 and ERR1022344.contigs.RAST.CDS.2759

83. 3-oxoacyl-[acyl-carrier-protein] reductase (n-C8:0) (3OAR80), EC 1.1.1.100
   3-Oxooctanoyl-[acyl-carrier protein] + H+ + NADPH <=> (R)-3-Hydroxyoctanoyl-[acyl-carrier protein] + NADP+  (cytosol)
   Genes: ERR1022344.contigs.RAST.CDS.2760 or ERR1022344.contigs.RAST.CDS.2573 or ERR1022344.contigs.RAST.CDS.2670

84. 3-hydroxyacyl-[acyl-carrier-protein] dehydratase (n-C8:0) (3HAD80), EC 4.2.1.59
   (R)-3-Hydroxyoctanoyl-[acyl-carrier protein] => H2O + trans-Oct-2-enoyl-[acyl-carrier protein]  (cytosol)

85. enoyl-[acyl-carrier-protein] reductase (NADH) (n-C8:0) (EAR80x), EC 1.3.1.9
   H+ + NADH + trans-Oct-2-enoyl-[acyl-carrier protein] => NAD+ + Octanoyl-ACP (n-C8:0ACP)  (cytosol)

86. 3-oxoacyl-[acyl-carrier-protein] synthase (n-C10:0) (3OAS100), EC 2.3.1.41
   H+ + Malonyl-[acyl-carrier protein] + Octanoyl-ACP (n-C8:0ACP) => 3-Oxodecanoyl-[acyl-carrier protein] + acyl carrier protein + CO2  (cytosol)
   Genes: ERR1022344.contigs.RAST.CDS.2756 and ERR1022344.contigs.RAST.CDS.2759

87. 3-oxoacyl-[acyl-carrier-protein] reductase (n-C10:0) (3OAR100), EC 1.1.1.100
   3-Oxodecanoyl-[acyl-carrier protein] + H+ + NADPH <=> (R)-3-Hydroxydecanoyl-[acyl-carrier protein] + NADP+  (cytosol)
   Genes: ERR1022344.contigs.RAST.CDS.2573 or ERR1022344.contigs.RAST.CDS.2760 or ERR1022344.contigs.RAST.CDS.2670

88. 3-hydroxyacyl-[acyl-carrier-protein] dehydratase (n-C10:0) (3HAD100), EC 4.2.1.59
   (R)-3-Hydroxydecanoyl-[acyl-carrier protein] => H2O + trans-Dec-2-enoyl-[acyl-carrier protein]  (cytosol)

89. enoyl-[acyl-carrier-protein] reductase (NADH) (n-C10:0) (EAR100x), EC 1.3.1.9
   H+ + NADH + trans-Dec-2-enoyl-[acyl-carrier protein] => Decanoyl-ACP (n-C10:0ACP) + NAD+  (cytosol)

90. 3-oxoacyl-[acyl-carrier-protein] synthase (n-C12:0) (3OAS120), EC 2.3.1.41
   Decanoyl-ACP (n-C10:0ACP) + H+ + Malonyl-[acyl-carrier protein] => 3-Oxododecanoyl-[acyl-carrier protein] + acyl carrier protein + CO2  (cytosol)
   Genes: ERR1022344.contigs.RAST.CDS.2756 and ERR1022344.contigs.RAST.CDS.2759

91. 3-oxoacyl-[acyl-carrier-protein] reductase (n-C12:0) (3OAR120), EC 1.1.1.100
   3-Oxododecanoyl-[acyl-carrier protein] + H+ + NADPH <=> (R)-3-Hydroxydodecanoyl-[acyl-carrier protein] + NADP+  (cytosol)
   Genes: ERR1022344.contigs.RAST.CDS.2573 or ERR1022344.contigs.RAST.CDS.2760 or ERR1022344.contigs.RAST.CDS.2670

92. 3-hydroxyacyl-[acyl-carrier-protein] dehydratase (n-C12:0) (3HAD120), EC 4.2.1.59
   (R)-3-Hydroxydodecanoyl-[acyl-carrier protein] => H2O + trans-Dodec-2-enoyl-[acyl-carrier protein]  (cytosol)

93. enoyl-[acyl-carrier-protein] reductase (NADH) (n-C12:0) (EAR120x), EC 1.3.1.9
   H+ + NADH + trans-Dodec-2-enoyl-[acyl-carrier protein] => Dodecanoyl-ACP (n-C12:0ACP) + NAD+  (cytosol)

94. 3-oxoacyl-[acyl-carrier-protein] synthase (n-C14:0) (3OAS140), EC 2.3.1.41
   Dodecanoyl-ACP (n-C12:0ACP) + H+ + Malonyl-[acyl-carrier protein] => 3-Oxotetradecanoyl-[acyl-carrier protein] + acyl carrier protein + CO2  (cytosol)
   Genes: ERR1022344.contigs.RAST.CDS.2759 and ERR1022344.contigs.RAST.CDS.2756

95. 3-oxoacyl-[acyl-carrier-protein] reductase (n-C14:0) (3OAR140), EC 1.1.1.100
   3-Oxotetradecanoyl-[acyl-carrier protein] + H+ + NADPH <=> (R)-3-Hydroxytetradecanoyl-[acyl-carrier protein] + NADP+  (cytosol)
   Genes: ERR1022344.contigs.RAST.CDS.2573 or ERR1022344.contigs.RAST.CDS.2760 or ERR1022344.contigs.RAST.CDS.2670

96. 3-hydroxyacyl-[acyl-carrier-protein] dehydratase (n-C14:0) (3HAD140), EC 4.2.1.59
   (R)-3-Hydroxytetradecanoyl-[acyl-carrier protein] => H2O + trans-Tetradec-2-enoyl-[acyl-carrier protein]  (cytosol)

97. enoyl-[acyl-carrier-protein] reductase (NADH) (n-C14:0) (EAR140x), EC 1.3.1.9
   H+ + NADH + trans-Tetradec-2-enoyl-[acyl-carrier protein] => Myristoyl-ACP (n-C14:0ACP) + NAD+  (cytosol)

98. 3-oxoacyl-[acyl-carrier-protein] synthase (n-C16:0) (3OAS160), EC 2.3.1.41
   H+ + Malonyl-[acyl-carrier protein] + Myristoyl-ACP (n-C14:0ACP) => 3-Oxohexadecanoyl-[acyl-carrier protein] + acyl carrier protein + CO2  (cytosol)
   Genes: ERR1022344.contigs.RAST.CDS.2756 and ERR1022344.contigs.RAST.CDS.2759

99. 3-oxoacyl-[acyl-carrier-protein] reductase (n-C16:0) (3OAR160), EC 1.1.1.100
   3-Oxohexadecanoyl-[acyl-carrier protein] + H+ + NADPH <=> R-3-hydroxypalmitoyl-[acyl-carrier protein] + NADP+  (cytosol)
   Genes: ERR1022344.contigs.RAST.CDS.2573 or ERR1022344.contigs.RAST.CDS.2760 or ERR1022344.contigs.RAST.CDS.2670

100. 3-hydroxyacyl-[acyl-carrier-protein] dehydratase (n-C16:0) (3HAD160), EC 4.2.1.59
   R-3-hydroxypalmitoyl-[acyl-carrier protein] => H2O + trans-Hexadec-2-enoyl-[acyl-carrier protein]  (cytosol)

101. enoyl-[acyl-carrier-protein] reductase (NADH) (n-C16:0) (EAR160x), EC 1.3.1.9
   H+ + NADH + trans-Hexadec-2-enoyl-[acyl-carrier protein] => NAD+ + Palmitoyl-ACP (n-C16:0ACP)  (cytosol)

102. 3-oxoacyl-[acyl-carrier-protein] synthase (n-C18:0) (3OAS180), EC 2.3.1.41
   H+ + Malonyl-[acyl-carrier protein] + Palmitoyl-ACP (n-C16:0ACP) => 3-Oxooctadecanoyl-[acyl-carrier protein] + acyl carrier protein + CO2  (cytosol)
   Genes: ERR1022344.contigs.RAST.CDS.2759 and ERR1022344.contigs.RAST.CDS.2756

103. 3-oxoacyl-[acyl-carrier-protein] reductase (n-C18:0) (3OAR180), EC 1.1.1.100
   3-Oxooctadecanoyl-[acyl-carrier protein] + H+ + NADPH <=> (R)-3-Hydroxyoctadecanoyl-[acyl-carrier protein] + NADP+  (cytosol)
   Genes: ERR1022344.contigs.RAST.CDS.2670 or ERR1022344.contigs.RAST.CDS.2760 or ERR1022344.contigs.RAST.CDS.2573

104. 3-hydroxyacyl-[acyl-carrier-protein] dehydratase (n-C18:0) (3HAD180), EC 4.2.1.59
   (R)-3-Hydroxyoctadecanoyl-[acyl-carrier protein] => H2O + trans-octadec-2-enoyl-[acyl-carrier protein]  (cytosol)

105. enoyl-[acyl-carrier-protein] reductase (NADH) (n-C18:0) (EAR180x), EC 1.3.1.9
   H+ + NADH + trans-octadec-2-enoyl-[acyl-carrier protein] => NAD+ + Octadecanoyl-ACP (n-C18:0ACP)  (cytosol)